Path2Models BMID000000140460: Betalain biosynthesis
Organism: Mycobacterium abscessus (strain ATCC 19977 / DSM 44196)
1 reaction and 1 gene.
The model assigns no subsystems; reactions are grouped by the KEGG pathway of their KEGG reaction, so a group may be only a fragment of its pathway. Arrows are two-way because the pipeline did not curate directions.

1. S-Adenosyl-L-methionine:catechol O-methyltransferase, EC 2.1.1.6
   H(+) + S-adenosyl-L-homocysteine + 3-methoxytyramine ⇌ S-adenosyl-L-methionine + dopamine  (intracellular)
   Genes: MAB_RS06815
   KEGG R04301